Pyrimidine catabolism in Ruminiclostridium thermocellum DSM 2360
Subsystem of AGORA2 Ruminiclostridium thermocellum DSM 2360, a genome-scale metabolic model of Ruminiclostridium thermocellum DSM 2360, version 2.01. It holds 6 reactions and 5 genes.

reaction | equation | compartment | EC | gene rule | PMID
DCMP Deaminase | dCMP + Water + proton <=> dUMP + Ammonium | cytosol | 3.5.4.12 | LQRI_RS00955 | -
Deoxycytidine Deaminase | Deoxycytidine + Water + proton => Deoxyuridine + Ammonium | cytosol | 3.5.4.5 | LQRI_RS05835 or LQRI_RS11960 | -
DUTP Diphosphatase | dUTP + Water => dUMP + proton + Diphosphate | cytosol | 3.6.1.-, 3.6.1.23, 3.6.1.9 | LQRI_RS14050 | -
Cytidine Deaminase | Cytidine + Water + proton => Ammonium + Uridine | cytosol | 3.5.4.5 | LQRI_RS11960 or LQRI_RS05835 | -
Pyrimidine-Nucleoside Phosphorylase (Uracil) | hydrogenphosphate + Uridine <=> alpha-D-Ribose 1-phosphate + uracil | cytosol | 2.4.2.2, 2.4.2.3 | LQRI_RS07825 | -
pyrimidine nucleoside phosphorylase cytosine | cytosine + alpha-D-Ribose 1-phosphate <=> Cytidine + hydrogenphosphate | cytosol | 2.4.2.2 | LQRI_RS07825 | -

Genes: LQRI_RS11960, LQRI_RS05835, LQRI_RS00955, LQRI_RS14050, LQRI_RS07825